Folate biosynthesis in Theobroma cacao
Subsystem of Theobroma_cacao_SEED_model (dengxiao01/model_contorl), a genome-scale metabolic model of Theobroma cacao. It holds 14 reactions and 4 genes.
The model file names no subsystems; reactions are grouped by the subsystem or pathway that their identifiers have in BiGG, VMH, KEGG or MetaCyc, so a group may be only a fragment of its pathway.

- ATP + L-Glutamate + Tetrahydrofolate => ADP + Phosphate + H+ + THF-L-glutamate in the cytosol_0. Tetrahydrofolate:L-glutamate gamma-ligase (ADP-forming) (EC 6.3.2.17), encoded by unknown gene.
- ATP + L-Glutamate + Tetrahydrofolate => ADP + Phosphate + H+ + THF-L-glutamate in the mitochondria_0. Tetrahydrofolate:L-glutamate gamma-ligase (ADP-forming) (EC 6.3.2.17), encoded by unknown gene.
- L-Glutamine + Chorismate <=> L-Glutamate + ADC in the stroma_0. chorismate:L-glutamine aminotransferase (EC 2.6.1.85), encoded by Thecc1EG043127t1 or Thecc1EG043127t1.
- ATP + L-Glutamate + Tetrahydrofolate => ADP + Phosphate + H+ + THF-L-glutamate in the stroma_0. Tetrahydrofolate:L-glutamate gamma-ligase (ADP-forming) (EC 6.3.2.17), encoded by unknown gene.
- ADC => Pyruvate + H+ + ABEE in the stroma_0. aminodeoxychorismate lyase d0 (EC 4.1.3.38), encoded by Thecc1EG037156t1.
- ATP + 6-hydroxymethyl dihydropterin => AMP + H+ + 2-Amino-4-hydroxy-6-hydroxymethyl-7-8-dihydropteridinediphosphate in the mitochondria_0. ATP 2 amino 4 hydroxy 6 hydroxymethyl 7 8 dihydropteridine 6 pyrophosphotransferase m0 (EC 2.7.6.3), encoded by Thecc1EG011500t1.
- ABEE + 2-Amino-4-hydroxy-6-hydroxymethyl-7-8-dihydropteridinediphosphate => PPi + H+ + Dihydropteroate in the mitochondria_0. 2 amino 4 hydroxy 6 hydroxymethyl 7 8 dihydropteridine diphosphate 4 aminobenzoate 2 amino 4 hydroxydihydropteridine 6 methenyltransferase m0 (EC 2.5.1.15), encoded by Thecc1EG011500t1.
- ATP + L-Glutamate + Dihydropteroate => ADP + Phosphate + H+ + Dihydrofolate in the mitochondria_0. 7,8-dihydrofolate synthetase (EC 6.3.2.12, 6.3.2.17), encoded by unknown gene.
- Dihydroneopterin <=> Glycolaldehyde + 6-hydroxymethyl dihydropterin in the cytosol_0. 2 amino 4 hydroxy 6 D erythro 1 2 3 trihydroxypropyl 7 8 dihydropteridine glycolaldehyde lyase (EC 4.1.2.25), encoded by unknown gene.
- ATP + 6-hydroxymethyl dihydropterin => AMP + H+ + 2-Amino-4-hydroxy-6-hydroxymethyl-7-8-dihydropteridinediphosphate in the cytosol_0. ATP 2 amino 4 hydroxy 6 hydroxymethyl 7 8 dihydropteridine 6 pyrophosphotransferase (EC 2.7.6.3), encoded by Thecc1EG011500t1.
- ABEE + 2-Amino-4-hydroxy-6-hydroxymethyl-7-8-dihydropteridinediphosphate => PPi + H+ + Dihydropteroate in the cytosol_0. 2 amino 4 hydroxy 6 hydroxymethyl 7 8 dihydropteridine diphosphate 4 aminobenzoate 2 amino 4 hydroxydihydropteridine 6 methenyltransferase (EC 2.5.1.15), encoded by Thecc1EG011500t1.
- Phosphate + Dihydroneopterin <=> H2O + Dihydroneopterin phosphate in the cytosol_0. Dihydroneopterin monophosphate dephosphorylase (EC 3.6.1.-), encoded by unknown gene.
- H2O + 7,8-Dihydroneopterin 3'-triphosphate => PPi + 2 H+ + Dihydroneopterin phosphate in the cytosol_0. Dihydroneopterin triphosphate pyrophosphatase (EC 3.6.1.-, 3.6.1.67), encoded by Thecc1EG011890t1.
- ADC => Pyruvate + H+ + ABEE in the cytosol_0. aminodeoxychorismate lyase (EC 4.1.3.38), encoded by Thecc1EG037156t1.